AGORA2 Escherichia coli KTE106: Glutamate metabolism
Organism: Escherichia coli KTE106
12 reactions and 22 genes.

- D-Glutamate <=> 5-Oxo-D-proline + H2O in the cytosol. D-Glutamate hydro-lyase (cyclizing), encoded by WI9_RS11715.
- D-Glutamate <=> L-glutamate in the cytosol. glutamate racemase (EC 5.1.1.3), encoded by 1169374.3.4165.peg.
- 4-Aminobutanoate + 2-Oxoglutarate <=> L-glutamate + Succinic semialdehyde in the cytosol. 4-aminobutyrate transaminase (EC 2.6.1.19), encoded by WI9_RS11600.
- 2-Oxoglutarate + L-alanine <=> L-glutamate + Pyruvate in the cytosol. L-Alanine Transaminase (EC 2.6.1.2), encoded by 1169374.3.2386.peg.
- ATP + L-glutamate + H+ <=> ADP + L-Glutamyl 1-phosphate in the cytosol. ATP:L-glutamate 1-phosphotransferase, encoded by WI9_RS10205 or WP_000111269.1.
- ATP + L-glutamate + Ammonium => ADP + L-glutamine + H+ + phosphate in the cytosol. Glutamine Synthetase (EC 6.3.1.2), encoded by 1169374.3.4058_18.peg.
- L-glutamine + H2O => L-glutamate + Ammonium in the cytosol. glutaminase (EC 1.4.1.13, 1.4.7.1, 3.5.1.2, 3.5.1.38, 4.3.3.6, 6.3.4.2, 6.3.5.2, 6.3.5.4, 6.3.5.5), encoded by 1169374.3.1521.peg or 1169374.3.405.peg.
- L-glutamate + H+ => 4-Aminobutanoate + CO2 in the cytosol. Glutamate Decarboxylase (EC 4.1.1.15), encoded by (WI9_RS07010 or WI9_RS06980 or WP_001623943.1) or (WP_001295380.1 or WP_000978665.1).
- 2 L-glutamate + NADP+ <=> 2-Oxoglutarate + L-glutamine + H+ + NADPH in the cytosol. L-Glutamate:NADP+ oxidoreductase (transaminating) (EC 1.4.1.13), encoded by (WI9_RS00495 or WI9_RS08570) and (WI9_RS08565 or WI9_RS11655).
- 2-Oxoglutarate + L-glutamine + H+ + NADH => 2 L-glutamate + NAD+ in the cytosol. glutamate synthase (NADH2) (EC 1.4.1.13), encoded by 1169374.3.2538_2.peg or 1169374.3.3328_1.peg or 1169374.3.3329_2.peg.
- 1-Pyrroline-5-carboxylate + 2 H2O + NAD+ => L-glutamate + H+ + NADH in the cytosol. 1-pyrroline-5-carboxylate dehydrogenase (EC 1.5.1.12), encoded by WI9_RS19405.
- L-Glutamate 5-semialdehyde + H2O + NAD+ => L-glutamate + 2 H+ + NADH in the cytosol. 1-pyrroline-5-carboxylate dehydrogenase (EC 1.5.1.12), encoded by WI9_RS19405.